1262944.0 (lanl/friendlyNets): Galactose metabolism
Organism: Roseburia sp. CAG:303
10 reactions and 10 genes.
The model file names no subsystems; reactions are grouped by the subsystem or pathway that their identifiers have in BiGG, VMH, KEGG or MetaCyc, so a group may be only a fragment of its pathway.

1. ATP:D-tagatose-6-phosphate 1-phosphotransferase (rxn02314_c0), EC 2.7.1.11, 2.7.1.144, 2.7.1.56
   D-Tagatose 6-phosphate + ATP -> D-Tagatose 1,6-biphosphate + ADP + H+  (cytosol)
   Genes: CDE55606.1 or CDE53485.1

2. UDPglucose 4-epimerase (rxn00214_c0), EC 5.1.3.2
   UDP-glucose <-> UDP-galactose  (cytosol)
   Genes: CDE53017.1 or CDE54243.1 or CDE53027.1 or CDE52833.1

3. UDP-D-galactopyranose furanomutase (rxn00358_c0), EC 5.4.99.9
   UDP-galactose <-> UDP-D-galacto-1,4-furanose  (cytosol)
   Genes: CDE52768.1

4. UDPglucose:alpha-D-galactose-1-phosphate uridylyltransferase (rxn00701_c0), EC 2.7.7.12
   UDP-glucose + D-Galactose 1-phosphate <-> UDP-galactose + Glucose-1-phosphate  (cytosol)
   Genes: CDE52834.1

5. a-galactosidase (stachyose) (rxn02596_c0), EC 3.2.1.22
   Stachyose + H2O -> Galactose + Melitose  (cytosol)
   Genes: CDE52689.1

6. melibiose galactohydrolase (rxn00817_c0), EC 3.2.1.22
   Melibiose + H2O <-> D-Glucose + Galactose  (cytosol)
   Genes: CDE52689.1

7. ATP:D-galactose 1-phosphotransferase (rxn00808_c0), EC 2.7.1.6
   ATP + Galactose -> ADP + H+ + D-Galactose 1-phosphate  (cytosol)
   Genes: CDE53867.1

8. UTP:alpha-D-galactose-1-phosphate uridylyltransferase (rxn00355_c0), EC 2.7.7.10
   D-Galactose 1-phosphate + UTP -> PPi + UDP-galactose  (cytosol)
   Genes: CDE52834.1

9. Raffinose galactohydrolase (rxn00818_c0), EC 3.2.1.22
   Melitose + H2O -> Sucrose + Galactose  (cytosol)
   Genes: CDE52689.1

10. rxn03838 (rxn03838_c0), EC 3.2.1.22
   Manninotriose + H2O -> Galactose + Melibiose  (cytosol)
   Genes: CDE52689.1